L-methionine degradation II in an organism or community that the file does not name
Subsystem of BL7 (wtscott31/megasphaera-mjr8396c-gem), a genome-scale metabolic model of an organism or community that the file does not name. It holds 5 reactions and 4 genes.

1. L-methionine methanethiol-lyase (deaminating;2-oxobutanoate-forming) (rxn00456_c0), EC 4.4.1.11
   H2O + L-Methionine → NH3 + MTTL + 2-Oxobutyrate  (cytosol)
   Genes: APHX01000002_1_17 or APHX01000023_1_46

2. Selenomethionine methanethiol-lyase (deaminating) (rxn03263_c0), EC 4.4.1.1, 4.4.1.28
   H2O + Selenomethionine ⇌ NH3 + 2-Oxobutyrate + Methaneselenol  (cytosol)
   Genes: APHX01000002_1_17 or APHX01000023_1_23 or APHX01000023_1_46 or APHX01000078_1_12

3. L-methionine methanethiol-lyase (rxn14359_c0), EC 4.4.1.11
   L-Methionine ⇌ MTTL + 2-Aminobut-2-enoate  (cytosol)
   Genes: APHX01000002_1_17 or APHX01000023_1_46

4. 2-Aminobut-2-enoate aminohydrolase (spontaneous) (rxn14167_c0), EC 4.4.1.1, 4.4.1.28
   H2O + 2-Aminobut-2-enoate → NH3 + 2-Oxobutyrate  (cytosol)
   Genes: APHX01000002_1_17 or APHX01000023_1_23 or APHX01000023_1_46 or APHX01000078_1_12

5. 2-iminopropanoate deaminase (rxn44493_c0), EC 3.5.99.10
   H2O + 2-iminiopropanoate → Pyruvate + NH3  (cytosol)

Genes: APHX01000002_1_17, APHX01000023_1_46, APHX01000023_1_23, APHX01000078_1_12